Selenoamino acid metabolism in an organism or community that the file does not name
Subsystem of SRR9206127.asm1 (Gibbons-Lab/2021_microbiome_course_data), a genome-scale metabolic model of an organism or community that the file does not name. It holds 4 reactions and 3 genes.
The model file names no subsystems; reactions are grouped by the subsystem or pathway that their identifiers have in BiGG, VMH, KEGG or MetaCyc, so a group may be only a fragment of its pathway.

reaction | equation | compartment | EC | gene rule | PMID
SEAHCYSHYD: Se-Adenosylselenohomocysteine hydrolase | H2O + Se-Adenosylselenohomocysteine -> Adenosine + Selenohomocysteine | cytosol | 3.3.1.1 | k141_60_53 | -
SEAHCYSHYD_1: Se-Adenosylselenohomocysteine hydrolase | H2O + Se-Adenosylselenohomocysteine <-> Adenosine + Selenohomocysteine | cytosol | 3.3.1.1 | k141_60_53 | -
ACSERL: O3-Acetyl-L-serine acetate-lyase (adding hydrogen sulfide), cytosol | O-Acetyl-L-serine + Selenide -> Acetate + Selenocysteine | cytosol | 2.5.1.47 | k141_1_90 | -
SELCYSLY3: Selenocysteine lyase (nadph) | NADPH + Selenocysteine -> L-Alanine + NADP+ + Selenide | cytosol | - | k141_34_8 | -